Metabolic pathways - Leclercia sp. Colony189 (part 3 of 10)
KEGG pathway ler01100
Organism: Leclercia sp. Colony189 (Prokaryotes > Bacteria > Enterobacteria > Leclercia)
Derived from the reference map by orthology, which does not show that the pathway is active here.

Pimeloyl-ACP biosynthesis, BioC-BioH pathway, malonyl-ACP => pimeloyl-ACP (module M00572, complete in this genome)
(10) Pimeloyl-[acyl-carrier protein] methyl ester <=> Pimeloyl-[acyl-carrier protein]. Pimeloyl-[acyl-carrier protein] methyl ester + H2O <=> Pimeloyl-[acyl-carrier protein] + Methanol (R09725, EC 3.1.1.85). Catalysed by pimeloyl-[acyl-carrier protein] methyl ester esterase: bioH (GNG29_21290).

Menaquinone biosynthesis, chorismate (+ polyprenyl-PP) => menaquinol (module M00116, complete in this genome)
(1) Chorismate <=> Isochorismate (R01717, EC 5.4.4.2). Catalysed by isochorismate synthase: entC (GNG29_06045); menaquinone-specific isochorismate synthase: menF (GNG29_15720).
(2) Isochorismate <=> 2-Succinyl-5-enolpyruvyl-6-hydroxy-3-cyclohexene-1-carboxylate. Isochorismate + 2-Oxoglutarate <=> 2-Succinyl-5-enolpyruvyl-6-hydroxy-3-cyclohexene-1-carboxylate + CO2 (R08165, EC 2.2.1.9). Catalysed by 2-succinyl-5-enolpyruvyl-6-hydroxy-3-cyclohexene-1-carboxylate synthase: menD (GNG29_15715).
(3) 2-Succinyl-5-enolpyruvyl-6-hydroxy-3-cyclohexene-1-carboxylate <=> (1R,6R)-6-Hydroxy-2-succinylcyclohexa-2,4-diene-1-carboxylate. 2-Succinyl-5-enolpyruvyl-6-hydroxy-3-cyclohexene-1-carboxylate <=> (1R,6R)-6-Hydroxy-2-succinylcyclohexa-2,4-diene-1-carboxylate + Pyruvate (R08166, EC 4.2.99.20). Catalysed by 2-succinyl-6-hydroxy-2,4-cyclohexadiene-1-carboxylate synthase: menH (GNG29_15710).
(4) (1R,6R)-6-Hydroxy-2-succinylcyclohexa-2,4-diene-1-carboxylate <=> 2-Succinylbenzoate. 2-Succinylbenzoate + H2O <=> (1R,6R)-6-Hydroxy-2-succinylcyclohexa-2,4-diene-1-carboxylate (R04031, EC 4.2.1.113). Catalysed by o-succinylbenzoate synthase: menC (GNG29_15700).
(5) 2-Succinylbenzoate <=> 2-Succinylbenzoyl-CoA. ATP + 2-Succinylbenzoate + CoA <=> AMP + Diphosphate + 2-Succinylbenzoyl-CoA (R04030, EC 6.2.1.26). Catalysed by o-succinylbenzoate---CoA ligase: menE (GNG29_15695).
(6) 2-Succinylbenzoyl-CoA <=> 1,4-Dihydroxy-2-naphthoyl-CoA. 2-Succinylbenzoyl-CoA <=> 1,4-Dihydroxy-2-naphthoyl-CoA + H2O (R07263, EC 4.1.3.36). Catalysed by naphthoate synthase: menB (GNG29_15705).
(7) 1,4-Dihydroxy-2-naphthoyl-CoA <=> 1,4-Dihydroxy-2-naphthoate. 1,4-Dihydroxy-2-naphthoyl-CoA + H2O <=> 1,4-Dihydroxy-2-naphthoate + CoA (R07262, EC 3.1.2.28). Catalysed by 1,4-dihydroxy-2-naphthoyl-CoA hydrolase: menI (GNG29_09670).
(8) 1,4-Dihydroxy-2-naphthoate + all-trans-Polyprenyl diphosphate <=> Demethylmenaquinol. all-trans-Polyprenyl diphosphate + 1,4-Dihydroxy-2-naphthoate <=> Demethylmenaquinol + Diphosphate + CO2 (R10757, EC 2.5.1.74). Catalysed by 1,4-dihydroxy-2-naphthoate polyprenyltransferase: menA (GNG29_22465).
(9) Demethylmenaquinol <=> Menaquinol. Demethylmenaquinol + S-Adenosyl-L-methionine <=> Menaquinol + S-Adenosyl-L-homocysteine (R09736, EC 2.1.1.163). Catalysed by demethylmenaquinone methyltransferase / 2-methoxy-6-polyprenyl-1,4-benzoquinol methylase: ubiE (GNG29_21950).

Ubiquinone biosynthesis, prokaryotes, chorismate (+ polyprenyl-PP) => ubiquinol (module M00117, complete in this genome)
(1) Chorismate <=> 4-Hydroxybenzoate. 4-Hydroxybenzoate + Pyruvate <=> Chorismate (R01302, EC 4.1.3.40). Catalysed by chorismate lyase: ubiC (GNG29_01165).
(2) 4-Hydroxybenzoate + all-trans-Polyprenyl diphosphate <=> 4-Hydroxy-3-polyprenylbenzoate. all-trans-Polyprenyl diphosphate + 4-Hydroxybenzoate <=> 4-Hydroxy-3-polyprenylbenzoate + Diphosphate (R05000, EC 2.5.1.39). Catalysed by 4-hydroxybenzoate polyprenyltransferase: GNG29_01170.
(3) 4-Hydroxy-3-polyprenylbenzoate <=> 2-Polyprenylphenol. 2-Polyprenylphenol + CO2 <=> 4-Hydroxy-3-polyprenylbenzoate (R04985, EC 4.1.1.98). Catalysed by 4-hydroxy-3-polyprenylbenzoate decarboxylase: ubiD (GNG29_21910); flavin prenyltransferase: GNG29_15915, GNG29_18195.
(4) 2-Polyprenylphenol <=> 2-Polyprenyl-6-hydroxyphenol. 2-Polyprenylphenol + NADPH + H+ + Oxygen <=> 2-Polyprenyl-6-hydroxyphenol + NADP+ + H2O (R08768, EC 1.14.13.240). Catalysed by 2-polyprenylphenol 6-hydroxylase: ubiI (GNG29_18815).
(5) 2-Polyprenyl-6-hydroxyphenol <=> 2-Polyprenyl-6-methoxyphenol. 2-Polyprenyl-6-hydroxyphenol + S-Adenosyl-L-methionine <=> 2-Polyprenyl-6-methoxyphenol + S-Adenosyl-L-homocysteine (R08769, EC 2.1.1.222). Catalysed by 2-polyprenyl-6-hydroxyphenyl methylase / 3-demethylubiquinone-9 3-methyltransferase: ubiG (GNG29_15615).
(6) 2-Polyprenyl-6-methoxyphenol <=> 2-Methoxy-6-all-trans-polyprenyl-1,4-benzoquinol. 2-Polyprenyl-6-methoxyphenol + Oxygen <=> 2-Methoxy-6-all-trans-polyprenyl-1,4-benzoquinol + H2O (R12658, EC 1.14.13.-). Catalysed by 2-octaprenyl-6-methoxyphenol hydroxylase: ubiH (GNG29_18820).
(7) 2-Methoxy-6-all-trans-polyprenyl-1,4-benzoquinol <=> 5-Methoxy-2-methyl-3-(all-trans-polyprenyl)benzene-1,4-diol. S-Adenosyl-L-methionine + 2-Methoxy-6-all-trans-polyprenyl-1,4-benzoquinol <=> S-Adenosyl-L-homocysteine + 5-Methoxy-2-methyl-3-(all-trans-polyprenyl)benzene-1,4-diol (R09737, EC 2.1.1.201). Catalysed by demethylmenaquinone methyltransferase / 2-methoxy-6-polyprenyl-1,4-benzoquinol methylase: ubiE.
(8) 5-Methoxy-2-methyl-3-(all-trans-polyprenyl)benzene-1,4-diol <=> 3-Demethylubiquinol. 5-Methoxy-2-methyl-3-(all-trans-polyprenyl)benzene-1,4-diol + Reduced acceptor + Oxygen <=> 3-Demethylubiquinol + Acceptor + H2O (R12067, EC 1.14.99.60). Catalysed by 3-demethoxyubiquinol 3-hydroxylase: ubiF (GNG29_06355).
(9) 3-Demethylubiquinol <=> Ubiquinol. S-Adenosyl-L-methionine + 3-Demethylubiquinol <=> S-Adenosyl-L-homocysteine + Ubiquinol (R12657, EC 2.1.1.64). Catalysed by 2-polyprenyl-6-hydroxyphenyl methylase / 3-demethylubiquinone-9 3-methyltransferase: ubiG.

C5 isoprenoid biosynthesis, non-mevalonate pathway (module M00096, complete in this genome)
(1) D-Glyceraldehyde 3-phosphate + Pyruvate <=> 1-Deoxy-D-xylulose 5-phosphate. Pyruvate + D-Glyceraldehyde 3-phosphate <=> 1-Deoxy-D-xylulose 5-phosphate + CO2 (R05636, EC 2.2.1.7). Catalysed by 1-deoxy-D-xylulose-5-phosphate synthase: GNG29_05105.
(2) 1-Deoxy-D-xylulose 5-phosphate <=> 2-C-Methyl-D-erythritol 4-phosphate. 2-C-Methyl-D-erythritol 4-phosphate + NADP+ <=> 1-Deoxy-D-xylulose 5-phosphate + NADPH + H+ (R05688, EC 1.1.1.267). Catalysed by 1-deoxy-D-xylulose-5-phosphate reductoisomerase: ispC (GNG29_04325).
(3) 2-C-Methyl-D-erythritol 4-phosphate <=> 4-(Cytidine 5'-diphospho)-2-C-methyl-D-erythritol. 2-C-Methyl-D-erythritol 4-phosphate + CTP <=> 4-(Cytidine 5'-diphospho)-2-C-methyl-D-erythritol + Diphosphate (R05633, EC 2.7.7.60). Catalysed by 2-C-methyl-D-erythritol 4-phosphate cytidylyltransferase: ispD (GNG29_18240).
(4) 4-(Cytidine 5'-diphospho)-2-C-methyl-D-erythritol <=> 2-Phospho-4-(cytidine 5'-diphospho)-2-C-methyl-D-erythritol. 4-(Cytidine 5'-diphospho)-2-C-methyl-D-erythritol + ATP <=> 2-Phospho-4-(cytidine 5'-diphospho)-2-C-methyl-D-erythritol + ADP (R05634, EC 2.7.1.148). Catalysed by 4-diphosphocytidyl-2-C-methyl-D-erythritol kinase: ispE (GNG29_12875).
(5) 2-Phospho-4-(cytidine 5'-diphospho)-2-C-methyl-D-erythritol <=> 2-C-Methyl-D-erythritol 2,4-cyclodiphosphate. 2-Phospho-4-(cytidine 5'-diphospho)-2-C-methyl-D-erythritol <=> 2-C-Methyl-D-erythritol 2,4-cyclodiphosphate + CMP (R05637, EC 4.6.1.12). Catalysed by 2-C-methyl-D-erythritol 2,4-cyclodiphosphate synthase: ispF (GNG29_18235).
(6) 2-C-Methyl-D-erythritol 2,4-cyclodiphosphate <=> 1-Hydroxy-2-methyl-2-butenyl 4-diphosphate. 2-C-Methyl-D-erythritol 2,4-cyclodiphosphate + 2 Reduced ferredoxin <=> 1-Hydroxy-2-methyl-2-butenyl 4-diphosphate + H2O + 2 Oxidized ferredoxin (R08689, EC 1.17.7.1). Catalysed by (E)-4-hydroxy-3-methylbut-2-enyl-diphosphate synthase: ispG (GNG29_16635). Alternatively: 1-Hydroxy-2-methyl-2-butenyl 4-diphosphate + H2O + Oxidized flavodoxin <=> 2-C-Methyl-D-erythritol 2,4-cyclodiphosphate + Reduced flavodoxin (R10859, EC 1.17.7.3). Catalysed by (E)-4-hydroxy-3-methylbut-2-enyl-diphosphate synthase: ispG.
(7) 1-Hydroxy-2-methyl-2-butenyl 4-diphosphate <=> Isopentenyl diphosphate. 1-Hydroxy-2-methyl-2-butenyl 4-diphosphate + 2 Reduced ferredoxin + 2 H+ <=> Isopentenyl diphosphate + 2 Oxidized ferredoxin + H2O (R05884, EC 1.17.7.4). Catalysed by 4-hydroxy-3-methylbut-2-en-1-yl diphosphate reductase: ispH (GNG29_03665).
(8) Isopentenyl diphosphate <=> Dimethylallyl diphosphate (R01123, EC 5.3.3.2). Catalysed by isopentenyl-diphosphate Delta-isomerase: GNG29_07315.

Thiamine biosynthesis, prokaryotes, AIR (+ DXP/tyrosine) => TMP/TPP (module M00127, complete in this genome)
(1) Sulfur-carrier protein <=> Adenylyl-[sulfur-carrier protein]. Sulfur-carrier protein + ATP <=> Adenylyl-[sulfur-carrier protein] + Diphosphate (R07459, EC 2.7.7.73). Catalysed by sulfur carrier protein ThiS adenylyltransferase: moeB (GNG29_00970).
(2) Adenylyl-[sulfur-carrier protein] <=> Thiocarboxy-[sulfur-carrier protein]. [Enzyme]-S-sulfanylcysteine + Adenylyl-[sulfur-carrier protein] + Reduced acceptor <=> AMP + Thiocarboxy-[sulfur-carrier protein] + [Enzyme]-cysteine + Acceptor (R07461, EC 2.8.1.4). Catalysed by tRNA uracil 4-sulfurtransferase: thiI (GNG29_05120).
(3) New starting compound: L-Tyrosine <=> Iminoglycine. L-Tyrosine + S-Adenosyl-L-methionine + Reduced acceptor <=> Iminoglycine + 4-Cresol + 5'-Deoxyadenosine + L-Methionine + Acceptor (R10246, EC 4.1.99.19). Catalysed by 2-iminoacetate synthase: thiH (GNG29_00955).
(4) 1-Deoxy-D-xylulose 5-phosphate + Iminoglycine + Thiocarboxy-[sulfur-carrier protein] <=> 2-[(2R,5Z)-2-Carboxy-4-methylthiazol-5(2H)-ylidene]ethyl phosphate. 1-Deoxy-D-xylulose 5-phosphate + Iminoglycine + Thiocarboxy-[sulfur-carrier protein] <=> 2-[(2R,5Z)-2-Carboxy-4-methylthiazol-5(2H)-ylidene]ethyl phosphate + Sulfur-carrier protein + 2 H2O (R10247, EC 2.8.1.10). Catalysed by thiazole synthase: GNG29_00960.
(5) 2-[(2R,5Z)-2-Carboxy-4-methylthiazol-5(2H)-ylidene]ethyl phosphate <=> 2-(2-Carboxy-4-methylthiazol-5-yl)ethyl phosphate. Reaction R09977. No gene is listed for this step.
(6) New starting compound: Aminoimidazole ribotide <=> 4-Amino-2-methyl-5-(phosphooxymethyl)pyrimidine. Aminoimidazole ribotide + S-Adenosyl-L-methionine <=> 4-Amino-2-methyl-5-(phosphooxymethyl)pyrimidine + 5'-Deoxyadenosine + L-Methionine + Formate + CO (R03472, EC 4.1.99.17). Catalysed by phosphomethylpyrimidine synthase: thiC (GNG29_00980).
(7) 4-Amino-2-methyl-5-(phosphooxymethyl)pyrimidine <=> 4-Amino-5-hydroxymethyl-2-methylpyrimidine diphosphate. ATP + 4-Amino-2-methyl-5-(phosphooxymethyl)pyrimidine <=> ADP + 4-Amino-5-hydroxymethyl-2-methylpyrimidine diphosphate (R04509, EC 2.7.4.7). Catalysed by hydroxymethylpyrimidine/phosphomethylpyrimidine kinase: thiD (GNG29_15130).
(8) 4-Amino-5-hydroxymethyl-2-methylpyrimidine diphosphate + 2-(2-Carboxy-4-methylthiazol-5-yl)ethyl phosphate <=> Thiamin monophosphate. 4-Amino-5-hydroxymethyl-2-methylpyrimidine diphosphate + 2-(2-Carboxy-4-methylthiazol-5-yl)ethyl phosphate <=> Thiamin monophosphate + Diphosphate + CO2 (R10712, EC 2.5.1.3). Catalysed by thiamine-phosphate pyrophosphorylase: thiE (GNG29_00975).
(9) Thiamin monophosphate <=> Thiamin diphosphate. ATP + Thiamin monophosphate <=> ADP + Thiamin diphosphate (R00617, EC 2.7.4.16). Catalysed by thiamine-monophosphate kinase: thiL (GNG29_05095).

Deoxyribonucleotide biosynthesis, ADP/GDP/CDP/UDP => dATP/dGTP/dCTP/dUTP (module M00053, complete in this genome)
(1) ADP <=> dADP. dADP + Thioredoxin disulfide + H2O <=> Thioredoxin + ADP (R02017, EC 1.17.4.1). Catalysed by ribonucleoside-diphosphate reductase alpha chain: nrdA (GNG29_15620), nrdE (GNG29_17955); ribonucleoside-diphosphate reductase beta chain: nrdB (GNG29_15625), nrdF (GNG29_17960).
(2) dADP <=> dATP. ATP + dADP <=> ADP + dATP (R01137, EC 2.7.4.6). Catalysed by nucleoside-diphosphate kinase: GNG29_16650.
(3) New starting compound: GDP <=> dGDP. dGDP + Thioredoxin disulfide + H2O <=> GDP + Thioredoxin (R02019, EC 1.17.4.1). Catalysed by ribonucleoside-diphosphate reductase alpha chain: nrdA, nrdE; ribonucleoside-diphosphate reductase beta chain: nrdB, nrdF.
(4) dGDP <=> dGTP. ATP + dGDP <=> ADP + dGTP (R01857, EC 2.7.4.6). Catalysed by nucleoside-diphosphate kinase: GNG29_16650.
(5) New starting compound: CDP <=> dCDP. dCDP + Thioredoxin disulfide + H2O <=> Thioredoxin + CDP (R02024, EC 1.17.4.1). Catalysed by ribonucleoside-diphosphate reductase alpha chain: nrdA, nrdE; ribonucleoside-diphosphate reductase beta chain: nrdB, nrdF.
(6) dCDP <=> dCTP. ATP + dCDP <=> ADP + dCTP (R02326, EC 2.7.4.6). Catalysed by nucleoside-diphosphate kinase: GNG29_16650.
(7) New starting compound: UDP <=> dUDP. dUDP + Thioredoxin disulfide + H2O <=> Thioredoxin + UDP (R02018, EC 1.17.4.1). Catalysed by ribonucleoside-diphosphate reductase alpha chain: nrdA, nrdE; ribonucleoside-diphosphate reductase beta chain: nrdB, nrdF.
(8) dUDP <=> dUTP. ATP + dUDP <=> ADP + dUTP (R02331, EC 2.7.4.6). Catalysed by nucleoside-diphosphate kinase: GNG29_16650.

Gluconeogenesis, oxaloacetate => fructose-6P (module M00003, complete in this genome)
(1) Oxaloacetate <=> Phosphoenolpyruvate. ATP + Oxaloacetate <=> ADP + Phosphoenolpyruvate + CO2 (R00341, EC 4.1.1.49). Catalysed by phosphoenolpyruvate carboxykinase (ATP): pckA (GNG29_21245).
(2) Phosphoenolpyruvate <=> 2-Phospho-D-glycerate. Reaction R00658 (GNG29_01840, GNG29_18325), as in step 9 of module M00001.
(3) 2-Phospho-D-glycerate <=> 3-Phospho-D-glycerate. Reaction R01518 (gpmA, gpmM, gpmB), as in step 8 of module M00001.
(4) 3-Phospho-D-glycerate <=> 3-Phospho-D-glyceroyl phosphate. Reaction R01512 (GNG29_18885), as in step 7 of module M00001.
(5) 3-Phospho-D-glyceroyl phosphate <=> D-Glyceraldehyde 3-phosphate. Reaction R01061 (gapA, gap), as in step 6 of module M00001.
(6) D-Glyceraldehyde 3-phosphate <=> Glycerone phosphate. Reaction R01015 (tpiA), as in step 5 of module M00001.
(7) Glycerone phosphate + D-Glyceraldehyde 3-phosphate <=> D-Fructose 1,6-bisphosphate. Reaction R01068 (GNG29_01420, fbaA, fbaB), as in step 4 of module M00001.
(8) D-Fructose 1,6-bisphosphate <=> D-Fructose 6-phosphate. D-Fructose 1,6-bisphosphate + H2O <=> D-Fructose 6-phosphate + Orthophosphate (R00762, EC 3.1.3.11). Catalysed by fructose-1,6-bisphosphatase II: glpX (GNG29_22500); fructose-1,6-bisphosphatase I: GNG29_02550.

Siroheme biosynthesis, glutamyl-tRNA => siroheme (module M00846, complete in this genome)
(1) L-Glutamyl-tRNA(Glu) <=> (S)-4-Amino-5-oxopentanoate. Reaction R04109 (hemA), as in step 2 of module M00121.
(2) (S)-4-Amino-5-oxopentanoate <=> 5-Aminolevulinate. Reaction R02272 (hemL), as in step 3 of module M00121.
(3) 5-Aminolevulinate <=> Porphobilinogen. Reaction R00036 (hemB), as in step 4 of module M00121.
(4) Porphobilinogen <=> Hydroxymethylbilane. Reaction R00084 (hemC), as in step 5 of module M00121.
(5) Hydroxymethylbilane <=> Uroporphyrinogen III. Reaction R03165 (hemD), as in step 6 of module M00121.
(6) Uroporphyrinogen III <=> Precorrin 2. 2 S-Adenosyl-L-methionine + Uroporphyrinogen III <=> 2 S-Adenosyl-L-homocysteine + Precorrin 2 (R03194, EC 2.1.1.107). Catalysed by uroporphyrin-III C-methyltransferase / precorrin-2 dehydrogenase / sirohydrochlorin ferrochelatase: cobA (GNG29_18270), cobA (GNG29_21145); uroporphyrin-III C-methyltransferase: hemX (GNG29_22095).
(7) Precorrin 2 <=> Sirohydrochlorin. Precorrin 2 + NAD+ <=> Sirohydrochlorin + NADH + H+ (R03947, EC 1.3.1.76). Catalysed by uroporphyrin-III C-methyltransferase / precorrin-2 dehydrogenase / sirohydrochlorin ferrochelatase: cobA.
(8) Sirohydrochlorin <=> Siroheme. Siroheme + 2 H+ <=> Fe2+ + Sirohydrochlorin (R02864, EC 4.99.1.4). Catalysed by uroporphyrin-III C-methyltransferase / precorrin-2 dehydrogenase / sirohydrochlorin ferrochelatase: cobA.

Ubiquinone biosynthesis, O2-independent, prokaryotes, chorismate (+ polyprenyl-PP) => ubiquinol (module M00989, complete in this genome)
(1) Chorismate <=> 4-Hydroxybenzoate. Reaction R01302 (ubiC), as in step 1 of module M00117.
(2) 4-Hydroxybenzoate + all-trans-Polyprenyl diphosphate <=> 4-Hydroxy-3-polyprenylbenzoate. Reaction R05000 (GNG29_01170), as in step 2 of module M00117.
(3) 4-Hydroxy-3-polyprenylbenzoate <=> 2-Polyprenylphenol. Reaction R04985 (ubiD, GNG29_15915, GNG29_18195), as in step 3 of module M00117.
(4) 2-Polyprenylphenol <=> 2-Polyprenyl-6-hydroxyphenol. 2-Polyprenylphenol + Prephenate + Acceptor <=> 2-Polyprenyl-6-hydroxyphenol + Phenylpyruvate + CO2 + Reduced acceptor (R13439, EC 1.97.1.15). Catalysed by 2-(all-trans-polyprenyl)phenol 6-hydroxylase (prephenate) UbiU: GNG29_20130; 2-(all-trans-polyprenyl)phenol 6-hydroxylase (prephenate) UbiV: GNG29_20135.
(5) 2-Polyprenyl-6-hydroxyphenol <=> 2-Polyprenyl-6-methoxyphenol. Reaction R08769 (ubiG), as in step 5 of module M00117.
(6) 2-Polyprenyl-6-methoxyphenol <=> 2-Methoxy-6-all-trans-polyprenyl-1,4-benzoquinol. 2-Polyprenyl-6-methoxyphenol + Prephenate + Acceptor <=> 2-Methoxy-6-all-trans-polyprenyl-1,4-benzoquinol + Phenylpyruvate + CO2 + Reduced acceptor (R13440, EC 1.97.1.15). Catalysed by 2-(all-trans-polyprenyl)phenol 6-hydroxylase (prephenate) UbiU: GNG29_20130; 2-(all-trans-polyprenyl)phenol 6-hydroxylase (prephenate) UbiV: GNG29_20135.
(7) 2-Methoxy-6-all-trans-polyprenyl-1,4-benzoquinol <=> 5-Methoxy-2-methyl-3-(all-trans-polyprenyl)benzene-1,4-diol. Reaction R09737 (ubiE), as in step 7 of module M00117.
(8) 5-Methoxy-2-methyl-3-(all-trans-polyprenyl)benzene-1,4-diol <=> 3-Demethylubiquinol. 5-Methoxy-2-methyl-3-(all-trans-polyprenyl)benzene-1,4-diol + Prephenate + Acceptor <=> 3-Demethylubiquinol + Phenylpyruvate + CO2 + Reduced acceptor (R13441, EC 1.97.1.15). Catalysed by 2-(all-trans-polyprenyl)phenol 6-hydroxylase (prephenate) UbiU: GNG29_20130; 2-(all-trans-polyprenyl)phenol 6-hydroxylase (prephenate) UbiV: GNG29_20135.
(9) 3-Demethylubiquinol <=> Ubiquinol. Reaction R12657 (ubiG), as in step 9 of module M00117.

PreQ1 biosynthesis, GTP => 7-Aminomethyl-7-deazaguanine (module M00988, complete in this genome)
(1) GTP <=> Formamidopyrimidine nucleoside triphosphate. Reaction R00428 (folE), as in step 1 of module M00126.
(2) Formamidopyrimidine nucleoside triphosphate <=> 2,5-Diaminopyrimidine nucleoside triphosphate. Reaction R05046 (folE), as in step 2 of module M00126.
(3) 2,5-Diaminopyrimidine nucleoside triphosphate <=> 2,5-Diamino-6-(5'-triphosphoryl-3',4'-trihydroxy-2'-oxopentyl)-amino-4-oxopyrimidine. Reaction R05048 (folE), as in step 3 of module M00126.
(4) 2,5-Diamino-6-(5'-triphosphoryl-3',4'-trihydroxy-2'-oxopentyl)-amino-4-oxopyrimidine <=> 7,8-Dihydroneopterin 3'-triphosphate. Reaction R04639 (folE), as in step 4 of module M00126.
(5) 7,8-Dihydroneopterin 3'-triphosphate <=> 6-Carboxy-5,6,7,8-tetrahydropterin. 7,8-Dihydroneopterin 3'-triphosphate + H2O <=> 6-Carboxy-5,6,7,8-tetrahydropterin + Acetaldehyde + Triphosphate (R09959, EC 4.1.2.50). Catalysed by 6-pyruvoyltetrahydropterin/6-carboxytetrahydropterin synthase: queD (GNG29_18295).
(6) 6-Carboxy-5,6,7,8-tetrahydropterin <=> 7-Carboxy-7-carbaguanine. 6-Carboxy-5,6,7,8-tetrahydropterin <=> 7-Carboxy-7-carbaguanine + Ammonia (R10002, EC 4.3.99.3). Catalysed by 7-carboxy-7-deazaguanine synthase: queE (GNG29_18315).
(7) 7-Carboxy-7-carbaguanine <=> 7-Cyano-7-carbaguanine. 2 ATP + Ammonia + 7-Carboxy-7-carbaguanine <=> 2 AMP + 2 Diphosphate + 7-Cyano-7-carbaguanine (R09978, EC 6.3.4.20). Catalysed by 7-cyano-7-deazaguanine synthase: queC (GNG29_05230).
(8) 7-Cyano-7-carbaguanine <=> 7-Aminomethyl-7-carbaguanine. 7-Aminomethyl-7-carbaguanine + 2 NADP+ <=> 7-Cyano-7-carbaguanine + 2 NADPH + 2 H+ (R07605, EC 1.7.1.13). Catalysed by 7-cyano-7-deazaguanine reductase: queF (GNG29_18395).

Shikimate pathway, phosphoenolpyruvate + erythrose-4P => chorismate (module M00022, complete in this genome)
(1) Phosphoenolpyruvate + D-Erythrose 4-phosphate <=> 2-Dehydro-3-deoxy-D-arabino-heptonate 7-phosphate. Phosphoenolpyruvate + D-Erythrose 4-phosphate + H2O <=> 2-Dehydro-3-deoxy-D-arabino-heptonate 7-phosphate + Orthophosphate (R01826, EC 2.5.1.54). Catalysed by 3-deoxy-7-phosphoheptulonate synthase: aroG (GNG29_06710), aroH (GNG29_09630), aroF (GNG29_17050).
(2) 2-Dehydro-3-deoxy-D-arabino-heptonate 7-phosphate <=> 3-Dehydroquinate. 2-Dehydro-3-deoxy-D-arabino-heptonate 7-phosphate <=> 3-Dehydroquinate + Orthophosphate (R03083, EC 4.2.3.4). Catalysed by 3-dehydroquinate synthase: aroB (GNG29_21180).
(3) 3-Dehydroquinate <=> 3-Dehydroshikimate. 3-Dehydroquinate <=> 3-Dehydroshikimate + H2O (R03084, EC 4.2.1.10). Catalysed by 3-dehydroquinate dehydratase II: aroQ (GNG29_20630).
(4) 3-Dehydroshikimate <=> Shikimate. Shikimate + NADP+ <=> 3-Dehydroshikimate + NADPH + H+ (R02413, EC 1.1.1.25). Catalysed by shikimate dehydrogenase: aroE (GNG29_20770).
(5) Shikimate <=> Shikimate 3-phosphate. ATP + Shikimate <=> ADP + Shikimate 3-phosphate (R02412, EC 2.7.1.71). Catalysed by shikimate kinase: aroL (GNG29_04945), aroK (GNG29_21185).
(6) Shikimate 3-phosphate <=> 5-O-(1-Carboxyvinyl)-3-phosphoshikimate. Phosphoenolpyruvate + Shikimate 3-phosphate <=> Orthophosphate + 5-O-(1-Carboxyvinyl)-3-phosphoshikimate (R03460, EC 2.5.1.19). Catalysed by 3-phosphoshikimate 1-carboxyvinyltransferase: aroA (GNG29_07730).
(7) 5-O-(1-Carboxyvinyl)-3-phosphoshikimate <=> Chorismate. 5-O-(1-Carboxyvinyl)-3-phosphoshikimate <=> Chorismate + Orthophosphate (R01714, EC 4.2.3.5). Catalysed by chorismate synthase: aroC (GNG29_16005).

NAD biosynthesis, aspartate => quinolinate => NAD (module M00115, complete in this genome)
(1) L-Aspartate <=> Iminoaspartate. L-Aspartate + Oxygen <=> Iminoaspartate + Hydrogen peroxide (R00481, EC 1.4.3.16). Catalysed by L-aspartate oxidase: nadB (GNG29_16925). Alternatively: L-Aspartate + NAD+ <=> Iminoaspartate + NADH + H+ (R07410, EC 1.4.1.21). Catalysed by aspartate dehydrogenase: GNG29_18915. Alternatively: L-Aspartate + NADP+ <=> Iminoaspartate + NADPH + H+ (R07407, EC 1.4.1.21). Catalysed by aspartate dehydrogenase: GNG29_18915.
(2) Iminoaspartate <=> Quinolinate. Quinolinate + 2 H2O + Orthophosphate <=> Iminoaspartate + Glycerone phosphate (R04292, EC 2.5.1.72). Catalysed by quinolinate synthase: nadA (GNG29_06690).
(3) Quinolinate <=> Nicotinate D-ribonucleotide. Nicotinate D-ribonucleotide + Diphosphate + CO2 <=> Quinolinate + 5-Phospho-alpha-D-ribose 1-diphosphate (R03348, EC 2.4.2.19). Catalysed by nicotinate-nucleotide pyrophosphorylase (carboxylating): nadC (GNG29_04035).
(4) Nicotinate D-ribonucleotide <=> Deamino-NAD+. ATP + Nicotinate D-ribonucleotide <=> Diphosphate + Deamino-NAD+ (R03005, EC 2.7.7.1, 2.7.7.18). Catalysed by nicotinate-nucleotide adenylyltransferase: nadD (GNG29_06270); HTH-type transcriptional regulator, transcriptional repressor of NAD biosynthesis genes: nadR (GNG29_03475).
(5) Deamino-NAD+ <=> NAD+. ATP + Deamino-NAD+ + Ammonia <=> AMP + Diphosphate + NAD+ (R00189, EC 6.3.1.5). Catalysed by NAD+ synthase: nadE (GNG29_09445).

Pyridoxal phosphate biosynthesis, erythrose-4P => pyridoxal-P (module M00124, complete in this genome)
(1) D-Erythrose 4-phosphate <=> 4-Phospho-D-erythronate. D-Erythrose 4-phosphate + NAD+ + H2O <=> 4-Phospho-D-erythronate + NADH + H+ (R01825, EC 1.2.1.72). Catalysed by D-erythrose 4-phosphate dehydrogenase: GNG29_18890.
(2) 4-Phospho-D-erythronate <=> 2-Oxo-3-hydroxy-4-phosphobutanoate. 4-Phospho-D-erythronate + NAD+ <=> 2-Oxo-3-hydroxy-4-phosphobutanoate + NADH + H+ (R04210, EC 1.1.1.290). Catalysed by erythronate-4-phosphate dehydrogenase: pdxB (GNG29_15960).
(3) 2-Oxo-3-hydroxy-4-phosphobutanoate <=> O-Phospho-4-hydroxy-L-threonine. O-Phospho-4-hydroxy-L-threonine + 2-Oxoglutarate <=> 2-Oxo-3-hydroxy-4-phosphobutanoate + L-Glutamate (R05085, EC 2.6.1.52). Catalysed by phosphoserine aminotransferase: serC (GNG29_07725).
(4) O-Phospho-4-hydroxy-L-threonine <=> 2-Amino-3-oxo-4-phosphonooxybutyrate. O-Phospho-4-hydroxy-L-threonine + NAD+ <=> 2-Amino-3-oxo-4-phosphonooxybutyrate + NADH + H+ (R05681, EC 1.1.1.262). Catalysed by 4-hydroxythreonine-4-phosphate dehydrogenase: pdxA (GNG29_03770).
(5) 2-Amino-3-oxo-4-phosphonooxybutyrate <=> 3-Amino-2-oxopropyl phosphate. 2-Amino-3-oxo-4-phosphonooxybutyrate <=> 3-Amino-2-oxopropyl phosphate + CO2 (R07406, EC 1.1.1.262). Catalysed by 4-hydroxythreonine-4-phosphate dehydrogenase: pdxA.
(6) 3-Amino-2-oxopropyl phosphate <=> Pyridoxine phosphate. 3-Amino-2-oxopropyl phosphate + 1-Deoxy-D-xylulose 5-phosphate <=> Pyridoxine phosphate + Orthophosphate + 2 H2O (R05838, EC 2.6.99.2). Catalysed by pyridoxine 5-phosphate synthase: pdxJ (GNG29_16870).
(7) Pyridoxine phosphate <=> Pyridoxal phosphate. Pyridoxine phosphate + Oxygen <=> Hydrogen peroxide + Pyridoxal phosphate (R00278, EC 1.4.3.5). Catalysed by pyridoxamine 5'-phosphate oxidase: pdxH (GNG29_09995).

Lysine degradation, bacteria, L-lysine => succinate (module M00956, complete in this genome)
(1) L-Lysine <=> Cadaverine. L-Lysine <=> Cadaverine + CO2 (R00462, EC 4.1.1.18). Catalysed by lysine decarboxylase: ldcC (GNG29_04390).
(2) Cadaverine <=> 5-Aminopentanal. Cadaverine + 2-Oxoglutarate <=> 5-Aminopentanal + L-Glutamate (R12214, EC 2.6.1.82). Catalysed by putrescine aminotransferase: ygjG (GNG29_19860).
(3) 5-Aminopentanal <=> 5-Aminopentanoate. 5-Aminopentanal + NAD+ + H2O <=> 5-Aminopentanoate + NADH + H+ (R12215, EC 1.2.1.19). Catalysed by aminobutyraldehyde dehydrogenase: patD (GNG29_02805), patD (GNG29_11505).
(4) 5-Aminopentanoate <=> 5-Oxopentanoate. 5-Aminopentanoate + 2-Oxoglutarate <=> 5-Oxopentanoate + L-Glutamate (R02274, EC 2.6.1.48). Catalysed by 4-aminobutyrate aminotransferase / (S)-3-amino-2-methylpropionate transaminase / 5-aminovalerate transaminase: gabT (GNG29_02780).
(5) 5-Oxopentanoate <=> Glutarate. 5-Oxopentanoate + NAD+ + H2O <=> Glutarate + NADH + H+ (R02401, EC 1.2.1.20). Catalysed by succinate-semialdehyde dehydrogenase / glutarate-semialdehyde dehydrogenase: gabD (GNG29_02785), GNG29_03035, GNG29_20550.
(6) Glutarate + 2-Oxoglutarate <=> (S)-2-Hydroxyglutarate + Succinate. Glutarate + 2-Oxoglutarate + Oxygen <=> (S)-2-Hydroxyglutarate + Succinate + CO2 (R12216, EC 1.14.11.64). Catalysed by glutarate dioxygenase: csiD (GNG29_02795).
(7) (S)-2-Hydroxyglutarate <=> 2-Oxoglutarate. (S)-2-Hydroxyglutarate + Quinone <=> 2-Oxoglutarate + Hydroquinone (R12217, EC 1.1.5.13). Catalysed by (S)-2-hydroxyglutarate dehydrogenase: lhgO (GNG29_02790).

UDP-MurNAc biosynthesis, Fru-6P => UDP-MurNAc (module M00995, complete in this genome)
(1) D-Fructose 6-phosphate <=> D-Glucosamine 6-phosphate. L-Glutamine + D-Fructose 6-phosphate <=> L-Glutamate + D-Glucosamine 6-phosphate (R00768, EC 2.6.1.16). Catalysed by glutamine---fructose-6-phosphate transaminase (isomerizing): glmS (GNG29_23025).
(2) D-Glucosamine 6-phosphate <=> alpha-D-Glucosamine 1-phosphate. alpha-D-Glucosamine 1-phosphate <=> D-Glucosamine 6-phosphate (R02060, EC 5.4.2.10). Catalysed by phosphoglucosamine mutase: glmM (GNG29_20220).
(3) alpha-D-Glucosamine 1-phosphate <=> N-Acetyl-alpha-D-glucosamine 1-phosphate. Acetyl-CoA + alpha-D-Glucosamine 1-phosphate <=> CoA + N-Acetyl-alpha-D-glucosamine 1-phosphate (R05332, EC 2.3.1.157). Catalysed by bifunctional UDP-N-acetylglucosamine pyrophosphorylase / glucosamine-1-phosphate N-acetyltransferase: glmU (GNG29_23020).
(4) N-Acetyl-alpha-D-glucosamine 1-phosphate <=> UDP-N-acetyl-alpha-D-glucosamine. UTP + N-Acetyl-alpha-D-glucosamine 1-phosphate <=> Diphosphate + UDP-N-acetyl-alpha-D-glucosamine (R00416, EC 2.7.7.23). Catalysed by bifunctional UDP-N-acetylglucosamine pyrophosphorylase / glucosamine-1-phosphate N-acetyltransferase: glmU.
(5) UDP-N-acetyl-alpha-D-glucosamine <=> UDP-N-acetyl-3-(1-carboxyvinyl)-D-glucosamine. Phosphoenolpyruvate + UDP-N-acetyl-alpha-D-glucosamine <=> UDP-N-acetyl-3-(1-carboxyvinyl)-D-glucosamine + Orthophosphate (R00660, EC 2.5.1.7). Catalysed by UDP-N-acetylglucosamine 1-carboxyvinyltransferase: murA (GNG29_20295).
(6) UDP-N-acetyl-3-(1-carboxyvinyl)-D-glucosamine <=> UDP-N-acetylmuramate. UDP-N-acetylmuramate + NAD+ <=> UDP-N-acetyl-3-(1-carboxyvinyl)-D-glucosamine + NADH + H+ (R03191, EC 1.3.1.98). Catalysed by UDP-N-acetylmuramate dehydrogenase: murB (GNG29_21850). Alternatively: UDP-N-acetylmuramate + NADP+ <=> UDP-N-acetyl-3-(1-carboxyvinyl)-D-glucosamine + NADPH + H+ (R03192, EC 1.3.1.98). Catalysed by UDP-N-acetylmuramate dehydrogenase: murB.

Tryptophan biosynthesis, chorismate => tryptophan (module M00023, complete in this genome)
(1) Chorismate <=> Anthranilate. Chorismate + Ammonia <=> Anthranilate + Pyruvate + H2O (R00985, EC 4.1.3.27). Catalysed by anthranilate synthase component I: GNG29_12550; anthranilate synthase/phosphoribosyltransferase: trpD (GNG29_12555). Alternatively: Chorismate + L-Glutamine <=> Anthranilate + Pyruvate + L-Glutamate (R00986, EC 4.1.3.27). Catalysed by anthranilate synthase component I: GNG29_12550; anthranilate synthase/phosphoribosyltransferase: trpD.
(2) Anthranilate <=> N-(5-Phospho-D-ribosyl)anthranilate. N-(5-Phospho-D-ribosyl)anthranilate + Diphosphate <=> Anthranilate + 5-Phospho-alpha-D-ribose 1-diphosphate (R01073, EC 2.4.2.18). Catalysed by anthranilate synthase/phosphoribosyltransferase: trpD.
(3) N-(5-Phospho-D-ribosyl)anthranilate <=> 1-(2-Carboxyphenylamino)-1-deoxy-D-ribulose 5-phosphate (R03509, EC 5.3.1.24). Catalysed by indole-3-glycerol phosphate synthase / phosphoribosylanthranilate isomerase: trpCF (GNG29_12560).
